Organism: Homo sapiens
Category: Metabolic

Reactions and transport:
1. NADH + Dihydroxyacetone phosphate + Hydrogen Ion => NAD + Glycerol 3-phosphate; catalysed by Glycerol-3-phosphate dehydrogenase [NAD(+)], cytoplasmic (GPD1)
2. Isodocosanoyl-CoA + Glycerol 3-phosphate => Coenzyme A + LPA(i-22:0/0:0); catalysed by Glycerol-3-phosphate acyltransferase 1, mitochondrial (GPAM)
3. Stearoyl-CoA + LPA(i-22:0/0:0) => Coenzyme A + PA(i-22:0/18:0); catalysed by 1-acyl-sn-glycerol-3-phosphate acyltransferase alpha (AGPAT1)
4. Water + PA(i-22:0/18:0) => DG(i-22:0/18:0/0:0) + Phosphate; catalysed by Phosphatidate phosphatase LPIN1 (LPIN1)
5. DG(i-22:0/18:0/0:0) + Octanoyl-CoA => Coenzyme A + TG(i-22:0/18:0/8:0); catalysed by Diacylglycerol O-acyltransferase 1 (DGAT1)

Linked pathways:
Glycolysis via Dihydroxyacetone phosphate

Proteins:
Glycerol-3-phosphate acyltransferase 1, mitochondrial (GPAM, Q9HCL2); Glycerol-3-phosphate dehydrogenase [NAD(+)], cytoplasmic (GPD1, P21695); 1-acyl-sn-glycerol-3-phosphate acyltransferase alpha (AGPAT1, Q99943); Diacylglycerol O-acyltransferase 1 (DGAT1, O75907); Phosphatidate phosphatase LPIN1 (LPIN1, Q14693)

Metabolites:
Coenzyme A; DG(i-22:0/18:0/0:0); Dihydroxyacetone phosphate; Glycerol 3-phosphate; Hydrogen Ion; Isodocosanoyl-CoA; LPA(i-22:0/0:0); NAD; NADH; Octanoyl-CoA; PA(i-22:0/18:0); Phosphate; Stearoyl-CoA; TG(i-22:0/18:0/8:0); Water

Description:
A triglyceride (TG, triacylglycerol, TAG, or triacylglyceride) is an ester derived from glycerol and three fatty acids. Triglycerides are the main constituents of body fat in humans and other animals, as well as vegetable fat. They are also present in the blood to enable the bidirectional transference of adipose fat and blood glucose from the liver, and are a major component of human skin oils. (Wikipedia) De novo biosynthesis of triglycerides is also known as the phosphatidic acid pathway, and it is mainly associated with the liver and adipose tissue. All membrane-localized enzymes are coloured dark green in the image. First, dihydroxyacetone phosphate (or glycerone phosphate) from glycolysis is used by the cytosolic enzyme glycerol-3-phosphate dehydrogenase [NAD(+)] to synthesize sn-glycerol 3-phosphate. Second, the mitochondrial outer membrane enzyme glycerol-3-phosphate acyltransferase esterifies an acyl-group to the sn-1 position of sn-glycerol 3-phosphate to form 1-acyl-sn-glycerol 3-phosphate (lysophosphatidic acid or LPA). The next three steps are localized to the endoplasmic reticulum membrane. The enzyme 1-acyl-sn-glycerol-3-phosphate acyltransferase converts LPA into phosphatidic acid (1,2-diacyl-sn-glycerol 3-phosphate) by esterifying an acyl-group to the sn-2 position of the glycerol backbone. Next, magnesium-dependent phosphatidate phosphatase catalyzes the conversion of phosphatidic acid into diacylglycerol. Last, the enzyme diacylglycerol O-acyltransferase synthesizes triacylglycerol from diacylglycerol and a fatty acyl-CoA.

References:
PMID 18238778, PMID 21873652, PMID 16214399, PMID 8944226, PMID 24549054, PMID 7772607, PMID 14702039, PMID 17974005

Pathway: De Novo Triacylglycerol Biosynthesis TG(i-22:0/18:0/8:0) (SMP0041794, PW042698)